MetaCyc:2-carboxy-1,4-naphthoquinol biosynthesis in an organism or community that the file does not name
Subsystem of Model Exported from COBRA Toolbox (emilpaulitz/PCM), a genome-scale metabolic model of an organism or community that the file does not name. It holds 11 reactions and 4 genes.

reaction | equation | compartment | EC | gene rule | PMID
R01717_EXP_1: chorismate hydroxymutase | 2 H+, proton + Chorismate + 2.85024 prot_Q9M9V6 → Isochorismate | chloroplast | 5.4.4.2 | At1g18870 | -
R01717_REV_EXP_1: chorismate hydroxymutase (reversible) | Isochorismate + 9.62747 prot_Q9M9V6 → 2 H+, proton + Chorismate | chloroplast | 5.4.4.2 | At1g18870 | -
R01717_EXP_2: chorismate hydroxymutase | 2 H+, proton + Chorismate + 2.85887 prot_Q9S7H8 → Isochorismate | chloroplast | 5.4.4.2 | At1g74710 | -
R01717_REV_EXP_2: chorismate hydroxymutase (reversible) | Isochorismate + 9.65664 prot_Q9S7H8 → 2 H+, proton + Chorismate | chloroplast | 5.4.4.2 | At1g74710 | -
R04030: O-succinylbenzoate:CoA ligase (AMP-forming) | Adenosine 5-triphosphate + 3 H+, proton + 2-Succinylbenzoate + CoA + 6.56457 prot_Q8VYJ1 → Adenosine 5-monophosphate + Diphosphate, Pyrophosphate + 2-Succinylbenzoyl-CoA | chloroplast | 6.2.1.26 | At1g30520 | -
R07263: 4-(2-carboxyphenyl)-4-oxobutanoyl-CoA dehydratase (cyclizing) | 2-Succinylbenzoyl-CoA + 0.447296 prot_standard → H2O, water + 1,4-Dihydroxy-2-naphthoyl-CoA | chloroplast | 4.1.3.36 | - | -
R07262: 1,4-dihydroxy-2-naphthoyl-CoA hydrolase | H2O, water + 1,4-Dihydroxy-2-naphthoyl-CoA + 0.447296 prot_standard → 4 H+, proton + 1,4-Dihydroxy-2-naphthoate + CoA | chloroplast | 3.1.2.28 | - | -
R07262_REV: 1,4-dihydroxy-2-naphthoyl-CoA hydrolase (reversible) | 4 H+, proton + 1,4-Dihydroxy-2-naphthoate + CoA + 0.447296 prot_standard → H2O, water + 1,4-Dihydroxy-2-naphthoyl-CoA | chloroplast | 3.1.2.28 | - | -
R08165: 2-succinyl-5-enolpyruvyl-6-hydroxy-3-cyclohexene-1-carboxylate synthase | alpha-Ketoglutarate, 2-Oxoglutarate + 2 H+, proton + Isochorismate + 1056.57 prot_Q15KI9 → 2-Succinyl-5-enolpyruvyl-6-hydroxy-3-cyclohexene-1-carboxylate + CO2, carbon dioxide | chloroplast | 2.2.1.9 | At1g68890/At1g68900 | -
R08166: 2-succinyl-6-hydroxy-2,4-cyclohexadiene-1-carboxylate synthase | 2-Succinyl-5-enolpyruvyl-6-hydroxy-3-cyclohexene-1-carboxylate + 0.316337 prot_Q15KI9 → Pyruvate + H+, proton + (1R,6R)-6-Hydroxy-2-succinylcyclohexa-2,4-diene-1-carboxylate | chloroplast | 4.2.99.20 | At1g68890/At1g68900 | -
R04031: (1R,6R)-6-hydroxy-2-succinylcyclohexa-2,4-diene-1-carboxylate hydrolyase (2-succinylbenzoate-forming) | (1R,6R)-6-Hydroxy-2-succinylcyclohexa-2,4-diene-1-carboxylate + 0.433019 prot_Q15KI9 → H2O, water + 2-Succinylbenzoate | chloroplast | 4.2.1.113 | At1g68890/At1g68900 | -